Reactions with no subsystem in Blautia producta DSM 2950
Subsystem of AGORA2 Blautia producta DSM 2950, a genome-scale metabolic model of Blautia producta DSM 2950, version 2.01. It holds 10 reactions and 10 genes.

- ADP [cytosol] + 4 proton [extracellular space] + hydrogenphosphate [cytosol] -> ATP [cytosol] + Water [cytosol] + 3 proton [cytosol]. ATP synthase (four protons for one ATP) (EC 3.6.3.14), encoded by unknown genes and (g.29565.CDS.3442 or g.29565.CDS.3728) and unknown gene and g.29565.CDS.2388 and g.29565.CDS.2110 and g.29565.CDS.2242 and unknown gene and g.29565.CDS.2317.
- proton + Menaquinone 8 + Nicotinamide adenine dinucleotide - reduced -> Menaquinol 8 + Nicotinamide adenine dinucleotide in the cytosol. NADH dehydrogenase (menaquinone-8 & 0 protons) (EC 1.6.5.3), encoded by g.29565.CDS.5653.
- proton + Nicotinamide adenine dinucleotide - reduced + Ubiquinone-8 -> Nicotinamide adenine dinucleotide + Ubiquinol-8 in the cytosol. NADH dehydrogenase (ubiquinone-8 ) (EC 1.6.5.3), encoded by g.29565.CDS.5653.
- 4.5 proton [cytosol] + Nicotinamide adenine dinucleotide - reduced [cytosol] + Ubiquinone-8 [cytosol] -> 3.5 proton [extracellular space] + Nicotinamide adenine dinucleotide [cytosol] + Ubiquinol-8 [cytosol]. NADH dehydrogenase (ubiquinone-8 & 3.5 protons) (EC 1.6.5.3), encoded by g.29565.CDS.4424.
- 3 proton [cytosol] + Menaquinone 8 [cytosol] + Nicotinamide adenine dinucleotide - reduced [cytosol] -> 2 proton [extracellular space] + Menaquinol 8 [cytosol] + Nicotinamide adenine dinucleotide [cytosol]. NADH dehydrogenase (menaquinone-8 & 2 protons) (EC 1.6.5.3), encoded by g.29565.CDS.4424.
- 2-Demethylmenaquinone 8 [cytosol] + 3.8 proton [cytosol] + Nicotinamide adenine dinucleotide - reduced [cytosol] -> 2-Demethylmenaquinol 8 [cytosol] + 2.8 proton [extracellular space] + Nicotinamide adenine dinucleotide [cytosol]. NADH dehydrogenase (demethylmenaquinone-8 & 2.8 protons) (EC 1.6.5.3), encoded by g.29565.CDS.4424.
- 2-Demethylmenaquinone 8 + proton + Nicotinamide adenine dinucleotide - reduced -> 2-Demethylmenaquinol 8 + Nicotinamide adenine dinucleotide in the cytosol. NADH dehydrogenase (demethylmenaquinone-8 & 0 protons) (EC 1.6.5.3), encoded by g.29565.CDS.5653.
- 5 proton + 3 Nicotinamide adenine dinucleotide - reduced + Nitrite -> 2 Water + 3 Nicotinamide adenine dinucleotide + Ammonium in the cytosol. nitrite Reductase (NADH) (EC 1.7.1.15), encoded by g.29565.CDS.3813 or g.29565.CDS.3560.
- 5 proton + 3 Nicotinamide adenine dinucleotide phosphate - reduced + Nitrite -> 2 Water + 3 Nicotinamide adenine dinucleotide phosphate + Ammonium in the cytosol. Nitrite reductase (NADP) (EC 1.7.1.4), encoded by g.29565.CDS.3813 or g.29565.CDS.3560.
- 0.0079397 10-Formyltetrahydrofolate + 0.0079397 2-Demethylmenaquinone 8 + 0.0079397 5-Methyltetrahydrofolate + 0.0079397 acyl carrier protein + 0.0018061 Peptidoglycan polymer (n subunits) + 0.0079397 Adenosylcobalamin + 0.0018061 Anteisoheptadecanoyllipoteichoic acid (n=24), linked, unsubstituted + 0.0018061 Anteisoheptadecanoyllipoteichoic acid (n=24), linked, N-acetyl-D-glucosamine + 0.0018061 Anteisoheptadecanoyllipoteichoic acid (n=24), linked, D-alanine substituted + 0.0018061 Anteisoheptadecanoyllipoteichoic acid (n=24), linked, glucose substituted + 0.26756 L-alanine + 0.0079397 S-Adenosyl-L-methionine + 0.1934 L-arginine + 0.14833 L-asparagine + 0.14833 L-aspartate + 41.2914 ATP + 0.0079397 calcium(2+) + 0.0079397 Chloride + 0.0085871 cardiolipin (tetraoctadecanoyl, n-C18:0) + 0.0085871 cardiolipin (14-methyl-hexadecanoyl, anteiso-C17) + 0.0085871 cardiolipin (15-methyl-hexadecanoyl, iso-C17) + 0.0079397 Coenzyme A + 0.0079397 Co2+ + 0.026124 CTP + 0.0079397 Cu2+ + 0.056954 L-cysteine + 0.014596 dATP + 0.012278 dCTP + 0.012278 dGTP + DNA replication + 0.014596 dTTP + 0.0079397 Flavin adenine dinucleotide oxidized + 0.0079397 Fe2+ + 0.0079397 Fe3+ + 0.26101 L-glutamine + 0.26101 L-glutamate + 0.40933 Glycine + 0.0018061 glycerol teichoic acid (n=45), linked, unsubstituted + 0.0018061 glycerol teichoic acid (n=45), linked, D-ala substituted + 0.0018061 glycerol teichoic acid (n=45), linked, glucose substituted + 0.0079397 Reduced glutathione + 0.042403 GTP + 37.16 Water + 0.081948 L-histidine + 0.0018061 Isoheptadecanoyllipoteichoic acid (n=24), linked, unsubstituted + 0.0018061 Isoheptadecanoyllipoteichoic acid (n=24), linked, N-acetyl-D-glucosamine + 0.0018061 Isoheptadecanoyllipoteichoic acid (n=24), linked, D-alanine substituted + 0.0018061 Isoheptadecanoyllipoteichoic acid (n=24), linked, glucose substituted + 0.27043 L-isoleucine + 0.0079397 potassium + 0.34746 L-leucine + 0.3237 L-lysine + 0.1135 L-methionine + 0.0079397 magnesium + 0.0079397 Mn2+ + 0.0079397 Menaquinone 8 + 0.0079397 Nicotinamide adenine dinucleotide + 0.0079397 Nicotinamide adenine dinucleotide phosphate + 0.0085871 phosphatidylethanolamine (dioctadecanoyl, n-C18:0) + 0.0085871 Phosphatidylethanolamine (14-methyl-hexadecanoyl, anteiso-C17) + 0.0085871 Phosphatidylethanolamine (15-methyl-hexadecanoyl, iso-C17) + 0.0085871 Phosphatidylglycerol (dioctadecanoyl, n-C18:0) + 0.0085871 Phosphatidylglycerol (14-methyl-hexadecanoyl, anteiso-C17) + 0.0085871 Phosphatidylglycerol (15-methyl-hexadecanoyl, iso-C17) + 0.17619 L-phenylalanine + 0.0079397 Protoheme + 0.16103 L-proline + Protein biosynthesis + 0.0079397 Putrescine + 0.0079397 Pyridoxal 5-phosphate + 0.0079397 Ubiquinone-8 + 0.0079397 Riboflavin + RNA transcription + 0.21675 L-serine + 0.0079397 Siroheme + 0.0079397 sulfate + 0.0079397 Spermidine + 0.0018061 Stearoyllipoteichoic acid (n=24), linked, unsubstituted + 0.0018061 Stearoyllipoteichoic acid (n=24), linked, N-acetyl-D-glucosamine + 0.0018061 Stearoyllipoteichoic acid (n=24), linked, D-alanine substituted + 0.0018061 Stearoyllipoteichoic acid (n=24), linked, glucose substituted + 0.0018061 minor teichoic acid (acetylgalactosamine glucose phosphate, n=30) + 0.0079397 5,6,7,8-Tetrahydrofolate + 0.0079397 Thiamine diphosphate + 0.18684 L-threonine + 0.054496 L-tryptophan + 0.11104 L-tyrosine + 0.0018061 Undecaprenyl diphosphate + 0.001806 UDP-D-glucuronate + 0.028225 UTP + 0.30772 L-valine + 0.0079397 Zinc -> 0.0072242 Peptidoglycan polymer (n-1 subunits) + 41.257 ADP + 0.0079397 apoprotein + Produced biomass + 0.0079397 Cobinamide + 0.0079397 5,6-Dimethylbenzimidazole + 41.257 proton + 41.2491 hydrogenphosphate + 0.1849 Diphosphate in the cytosol. biomass182, no gene assigned.